Methionine and cysteine metabolism in Escherichia coli P0305260 7
Subsystem of AGORA2 Escherichia coli P0305260 7, a genome-scale metabolic model of Escherichia coli P0305260 7, version 2.01. It holds 20 reactions and 21 genes.

- 5 Methyltetrahydropteroyltri L glutamate + S-Adenosyl-L-homocysteine + H+ <=> S-Adenosyl-L-methionine + Tetrahydropteroyltri L glutamate in the cytosol. Methyltransferase (EC 2.1.1.-), encoded by ECP03052607_RS20780.
- S-Adenosyl-L-homocysteine + H2O <=> Adenine + S-Ribosyl-L-homocysteine in the cytosol. S-adenosylhomocysteine nucleosidase reversible (EC 3.2.2.9), encoded by ECP03052607_RS00745 and ECP03052607_RS00745.
- S-Ribosyl-L-homocysteine => 4,5-dihydroxy-2,3-pentanedione + L-homocysteine in the cytosol. S-ribosylhomocysteine cleavage enzyme (EC 4.4.1.21), encoded by ECP03052607_RS14565.
- L-homocysteine + L-serine => L-cystathionine + H2O in the cytosol. Cystathionine Beta-Synthase (EC 4.2.1.22), encoded by 1116081.3.2577_5.peg or 1116081.3.2585_7.peg.
- L-cystathionine + H2O => L-homocysteine + Ammonium + Pyruvate in the cytosol. cystathionine b-lyase (EC 4.4.1.8), encoded by ECP03052607_RS16370.
- 5-Methyltetrahydrofolate + L-homocysteine => H+ + L-methionine + 5,6,7,8-Tetrahydrofolate in the cytosol. Methionine Synthase (EC 2.1.1.13), encoded by 1116081.3.4265.peg.
- ATP + H2O + L-methionine => S-Adenosyl-L-methionine + phosphate + Diphosphate in the cytosol. Methionine Adenosyltransferase (EC 2.5.1.6), encoded by ECP03052607_RS15960.
- L-Methionine Sulfoxide + Reduced thioredoxin <=> H2O + L-methionine + Oxidized thioredoxin in the cytosol. L-methionine-S-oxide reductase, reversible (EC 1.8.4.13, 1.8.4.14), encoded by ECP03052607_RS22890.
- O-Acetyl-L-serine + Reduced thioredoxin + thiosulfate(2-) <=> Acetate + L-cysteine + H+ + Sulfite + Oxidized thioredoxin in the cytosol. cysteine synthase (Thiosulfate) (EC 2.5.1.47), encoded by ECP03052607_RS13280.
- L-cysteine + H2O => Hydrogen sulfide + Ammonium + Pyruvate in the cytosol. Cysteine Desulfhydrase (EC 4.4.1.1), encoded by ECP03052607_RS16370.
- O-Acetyl-L-serine + Hydrogen sulfide => Acetate + L-cysteine + H+ in the cytosol. cysteine synthase (EC 2.5.1.47), encoded by 1116081.3.2577_5.peg or 1116081.3.2585_7.peg.
- O-Acetyl-L-homoserine + L-cysteine => Acetate + L-cystathionine + H+ in the cytosol. O-Acetyl-L-homoserine succinate-lyase (adding cysteine) (EC 2.5.1.48), encoded by 1116081.3.4194.peg.
- L-cysteine + O-Succinyl-L-homoserine <=> L-cystathionine + H+ + Succinate in the cytosol. O-succinylhomoserine lyase reversible (EC 4.2.99.9), encoded by ECP03052607_RS21345.
- H2O + O-Succinyl-L-homoserine <=> 2-Oxobutanoate + H+ + Ammonium + Succinate in the cytosol. O-succinylhomoserine lyase (elimination), reversible (EC 4.2.99.9), encoded by ECP03052607_RS21345.
- 5 Methyltetrahydropteroyltri L glutamate + L-homocysteine => L-methionine + Tetrahydropteroyltri L glutamate in the cytosol. 5 methyltetrahydropteroyltriglutamate homocysteine S methyltransferase (EC 2.1.1.14), encoded by 1116081.3.4079_18.peg.
- L-homoserine + Succinyl-CoA => CoA + O-Succinyl-L-homoserine in the cytosol. homoserine O-succinyltransferase (EC 2.3.1.46), encoded by 1116081.3.4258.peg.
- Phosphoadenosine phosphosulfate + Reduced thioredoxin => 2 H+ + adenosine 3,5-bismonophosphate(4-) + Sulfite + Oxidized thioredoxin in the cytosol. RE3009C, encoded by ECP03052607_RS14975 and unknown gene.
- Acetyl-CoA + L-serine => O-Acetyl-L-serine + CoA in the cytosol. Serine acetyltransferase (EC 2.3.1.30), encoded by 1116081.3.3822_1.peg or 1116081.3.402_4.peg.
- 2-keto-4-methylthiobutyrate + L-glutamate => 2-Oxoglutarate + L-methionine in the cytosol. 2-keto-4-methylthiobutyrate transamination (EC 2.6.1.5, 2.6.1.57), encoded by ECP03052607_RS03230.
- L-serine => Ammonium + Pyruvate in the cytosol. L-Serine Ammonia-Lyase Ec:4.3.1.17, encoded by (ECP03052607_RS09925 or ECP03052607_RS15150 or ECP03052607_RS16915) and (ECP03052607_RS16915 or ECP03052607_RS15150 or ECP03052607_RS09925).

Genes: ECP03052607_RS20780, ECP03052607_RS00745, ECP03052607_RS16370, 1116081.3.2577_5.peg, 1116081.3.2585_7.peg, ECP03052607_RS13280, 1116081.3.4258.peg, ECP03052607_RS15960, 1116081.3.4194.peg, 1116081.3.4265.peg, ECP03052607_RS22890, 1116081.3.4079_18.peg, ECP03052607_RS14975, ECP03052607_RS14565, 1116081.3.3822_1.peg, 1116081.3.402_4.peg, ECP03052607_RS21345, ECP03052607_RS03230, ECP03052607_RS09925, ECP03052607_RS15150, ECP03052607_RS16915